One subsystem of panAcinetobacter (opencobra/cobratoolbox), a genome-scale metabolic model of an organism or community that the file does not name: 17 reactions and 14 genes.

1. 8-amino-7-oxononanoate synthase, EC 2.3.1.47
   L-alanine + H+ + Pimeloyl-CoA ⇌ 8-Amino-7-oxononanoate + CO2 + CoA  (cytosol)
   Genes: g.1744.peg.3514 or g.1744.peg.3609

2. adenosylmethionine-8-amino-7-oxononanoate transaminase, EC 2.6.1.62
   8-Amino-7-oxononanoate + S-Adenosyl-L-methionine ⇌ S-Adenosyl-4-methylthio-2-oxobutanoate + 7,8-Diaminononanoate  (cytosol)
   Genes: 480119.5.peg.836

3. dethiobiotin synthase, EC 6.3.3.3
   ATP + CO2 + 7,8-Diaminononanoate → ADP + Dethiobiotin + 3 H+ + phosphate  (cytosol)
   Genes: 480119.5.peg.840

4. Biotin synthase, EC 2.8.1.6
   S-Adenosyl-L-methionine + Dethiobiotin + Sulfur → Biotin + 5-Deoxyadenosine + H+ + L-methionine  (cytosol)
   Genes: 480119.5.peg.1702

5. 8-amino-7-oxononanoate synthase (pimeloyl-ACP), EC 2.3.1.47
   L-alanine + H+ + Pimeloyl-ACP ⇌ 8-Amino-7-oxononanoate + acyl carrier protein + CO2  (cytosol)
   Genes: 480119.5.peg.837 or 480119.5.peg.838

6. biotin-[acetyl-CoA-carboxylase] ligase, irreversible
   Biotinyl-5-AMP + Diphosphate → ATP + Biotin + H+  (cytosol)
   Genes: g.31235.CDS.2861

7. biotin-carboxyl-carrier-protein:carbon-dioxide ligase (ADP-forming)
   Holocarboxylase (biotin covalent bound to Lys residue of apoC) + ATP + Bicarbonate → ADP + Carboxybiotin-carboxyl-carrier protein + H+ + phosphate  (cytosol)
   Genes: (g.1744.peg.475 or g.1744.peg.1573) and unknown gene and (g.1744.peg.475 or g.1744.peg.1657) and unknown gene

8. Malonyl-CoA methyltransferase BioC
   S-Adenosyl-L-methionine + Malonyl-CoA → S-Adenosyl-L-homocysteine + Malonyl-CoA methyl ester  (cytosol)

9. Malonyl-CoA condensation catalyzed by FabH
   H+ + Malonyl-[acyl-carrier protein] + Malonyl-CoA methyl ester → 3-ketoglutaryl-ACP methyl ester + CO2 + CoA  (cytosol)
   Genes: 480119.5.peg.839

10. 3-ketoacyl-ACP-reductase (FabG)
   3-ketoglutaryl-ACP methyl ester + H+ + NADPH → 3-hydroxyglutaryl-ACP methyl ester + NADP+  (cytosol)
   Genes: 480119.5.peg.839

11. 3-hydroxyacyl-ACP-dehydratase (FabZ)
   3-hydroxyglutaryl-ACP methyl ester → Enoylglutaryl-ACP methyl ester + H2O  (cytosol)
   Genes: 480119.5.peg.839

12. Enoyl-ACP-reductase (FabI)
   Enoylglutaryl-ACP methyl ester + H+ + NADPH → Glutaryl-ACP methyl ester + NADP+  (cytosol)
   Genes: 480119.5.peg.839

13. Glutaryl-ACP condensation catalyzed by FabB or FabF
   Glutaryl-ACP methyl ester + H+ + Malonyl-[acyl-carrier protein] → 3-ketopimeloyl-ACP methyl ester + acyl carrier protein + CO2  (cytosol)
   Genes: 480119.5.peg.839

14. 3-ketoacyl-ACP-reductase (FabG)
   3-ketopimeloyl-ACP methyl ester + H+ + NADPH → 3-hydroxypimeloyl-ACP methyl ester + NADP+  (cytosol)
   Genes: 480119.5.peg.839

15. 3-hydroxyacyl-ACP-dehydratase (FabZ)
   3-hydroxypimeloyl-ACP methyl ester → Enoylpimeloyl-ACP methyl ester + H2O  (cytosol)
   Genes: 480119.5.peg.839

16. Enoyl-ACP-reductase (FabI)
   Enoylpimeloyl-ACP methyl ester + H+ + NADPH → NADP+ + Pimeloyl-ACP methyl ester  (cytosol)
   Genes: 480119.5.peg.839

17. Cleavage of ester from pimeloyl-ACP methyl ester (BioH)
   H2O + Pimeloyl-ACP methyl ester → H+ + methanol + Pimeloyl-ACP  (cytosol)
   Genes: 480119.5.peg.164 or 480119.5.peg.835

Subsystem: Biotin metabolism